One subsystem of 45979.5 (emmamglass/ProbioticsAndWomensHealth), a genome-scale metabolic model of Nocardia pseudobrasiliensis: 14 reactions and 22 genes.
The model file names no subsystems; reactions are grouped by the subsystem or pathway that their identifiers have in BiGG, VMH, KEGG or MetaCyc, so a group may be only a fragment of its pathway.
Gene identifiers with a prefix, such as roo:G5S37_31785, appear to be sequence matches in KEGG and can belong to other species.

reaction | equation | compartment | EC | gene rule | PMID
(5-Glutamyl)-peptide:amino-acid 5-glutamyltransferase | R-S-Glutathione + H2O ⇌ R-S-Cysteinylglycine + L-Glutamate | cytosol | 2.3.2.2 | roo:G5S37_31785 or noz:DMB37_35880 or noz:DMB37_33400 or amd:AMED_0106 or ntp:CRH09_22310 | -
Glutathione Gamma-Glutamylaminopeptidase | H2O + GSH ⇌ L-Glutamate + Cys-Gly | cytosol | 2.3.2.2, 3.4.19.13 | roo:G5S37_31785 or noz:DMB37_35880 or noz:DMB37_33400 or amd:AMED_0106 or ntp:CRH09_22310 | -
Gamma-Glutamylcysteine Synthetase | ATP + L-Glutamate + L-Cysteine → gamma-Glutamylcysteine + ADP + Phosphate + H+ | cytosol | 6.3.2.2 | nod:FOH10_33655 or noz:DMB37_37780 or pfla:Pflav_054300 or ntp:CRH09_34710 or req:REQ_04660 | -
(5-L-Glutamyl)-L-amino-acid 5-glutamyltransferase (cyclizing) | gamma-Glutamylcysteine → 5-Oxoproline + L-Cysteine | cytosol | 2.3.2.4 | mvu:Metvu_1295 | -
L-cysteinylglycine dipeptidase | H2O + Cys-Gly ⇌ L-Cysteine + Glycine | cytosol | 3.4.11.1, 3.4.11.2, 3.4.11.23 | nod:FOH10_23115 or caci:CLOAM1498 or sru:SRU_1894 or ntp:CRH09_12310 or spib:G8759_11630 | -
Cytosol Aminopeptidase | H2O + R-S-Cysteinylglycine ⇌ R-S-Alanine + Glycine | cytosol | 3.4.11.1, 3.4.11.2, 3.4.11.23 | nod:FOH10_23115 or caci:CLOAM1498 or sru:SRU_1894 or ntp:CRH09_12310 or spib:G8759_11630 | -
(5-L-Glutamyl)-L-amino-acid 5-glutamyltransferase (cyclizing) | (5-L-Glutamyl)-L-amino acid ⇌ 5-Oxoproline + L-Amino acid | cytosol | 2.3.2.4 | mvu:Metvu_1295 | -
Glutathione:L-Amino-Acid 5-Glutamyltransferase | GSH + L-Amino acid ⇌ (5-L-Glutamyl)-L-amino acid + Cys-Gly | cytosol | 2.3.2.2 | roo:G5S37_31785 or noz:DMB37_35880 or noz:DMB37_33400 or amd:AMED_0106 or ntp:CRH09_22310 | -
Isocitrate Dehydrogenase (Nadp+) | NADP + Isocitrate → NADPH + CO2 + 2-Oxoglutarate | cytosol | 1.1.1.42 | nno:NONO_c10640 | -
S-adenosylmethioninamine:cadaverine 3-aminopropyltransferase | S-Adenosylmethioninamine + Cadaverine ⇌ Aminopropylcadaverine + H+ + 5-Methylthioadenosine | cytosol | 2.5.1.16 | ifl:C1H71_08470 or nod:FOH10_19080 | -
gamma-L-Glutamyl-L-cysteinyl-glycine:spermidine ligase (ADP-forming) | Spermidine + ATP + GSH → Glutathionylspermidine + ADP + Phosphate + H+ | cytosol | 6.3.1.8, 6.3.1.9 | aaz:ADJ80_02690 | -
gamma-L-Glutamyl-L-cysteinyl-glycine:spermidine amidase | H2O + Glutathionylspermidine ⇌ GSH + Spermidine | cytosol | 3.5.1.-, 3.5.1.78 | aaz:ADJ80_02690 | -
Glutathione Reductase (Nadph) | NADPH + H+ + Oxidized glutathione ⇌ NADP + 2 GSH | cytosol | 1.6.4.2, 1.8.1.7 | mzh:Mzhil_1631 | -
GLUTATHIONE PEROXIDASE 6 | H2O2 + 2 GSH → 2 H2O + Oxidized glutathione | cytosol | 1.11.1.9 | ntp:CRH09_02405 | -

Genes: roo:G5S37_31785, noz:DMB37_35880, noz:DMB37_33400, amd:AMED_0106, ntp:CRH09_22310, nod:FOH10_23115, caci:CLOAM1498, sru:SRU_1894, ntp:CRH09_12310, spib:G8759_11630, nno:NONO_c10640, nod:FOH10_33655, noz:DMB37_37780, pfla:Pflav_054300, ntp:CRH09_34710, req:REQ_04660, mvu:Metvu_1295, aaz:ADJ80_02690, ifl:C1H71_08470, nod:FOH10_19080, mzh:Mzhil_1631, ntp:CRH09_02405

Subsystem: Glutathione metabolism